One subsystem of GCA_900106755.1 (dienerlab/2026_strain_course), a genome-scale metabolic model of an organism or community that the file does not name: 3 reactions and 1 gene.

reaction | equation | compartment | EC | gene rule | PMID
L-Leucine:2-oxoglutarate aminotransferase | 2-Oxoglutarate + L-Leucine <=> L-Glutamate + 4MOP | cytosol | 2.6.1.42 | FNNN01000001_1_297 | -
L-Valine:2-oxoglutarate aminotransferase | 2-Oxoglutarate + L-Valine <=> L-Glutamate + 3-Methyl-2-oxobutanoate | cytosol | 2.6.1.42 | FNNN01000001_1_297 | -
L-Isoleucine:2-oxoglutarate aminotransferase | 2-Oxoglutarate + L-Isoleucine <=> L-Glutamate + 3MOP | cytosol | 2.6.1.42 | FNNN01000001_1_297 | -

Subsystem: L-leucine degradation V (oxidative Stickland reaction)